One subsystem of AGORA 1.03 Atopobium rimae ATCC 49626, a genome-scale metabolic model of Atopobium rimae ATCC 49626: 141 reactions and 72 genes.

1. 1,2 diacylglycerol transport (extracellular to cytoplasm, n-C18:0)
   1,2-Diacyl-sn-glycerol (dioctadecanoyl, n-C18:0) [extracellular space] -> 1,2-Diacyl-sn-glycerol (dioctadecanoyl, n-C18:0) [cytosol]

2. 2-Demethylmenaquinone 8 uptake via ABC transporter
   2-Demethylmenaquinone 8 [extracellular space] + ATP [cytosol] + H2O [cytosol] -> 2-Demethylmenaquinone 8 [cytosol] + ADP [cytosol] + H+ [cytosol] + phosphate [cytosol]

3. 2-Oxobutanoate transport via proton symport, reversible
   2-Oxobutanoate [extracellular space] + H+ [extracellular space] <-> 2-Oxobutanoate [cytosol] + H+ [cytosol]

4. L-Dopa transport in via proton symport
   L-dopa [extracellular space] + H+ [extracellular space] -> L-dopa [cytosol] + H+ [cytosol]

5. L-Dopa transport in via proton symport
   5-hydroxy-L-tryptophan [extracellular space] + H+ [extracellular space] -> 5-hydroxy-L-tryptophan [cytosol] + H+ [cytosol]

6. Acetaldehyde Reversible Transport
   acetaldehyde [extracellular space] <-> acetaldehyde [cytosol]

7. N-Acetyl-D-glucosamine transport via PEP:Pyr PTS
   N-acetyl-D-glucosamine [extracellular space] + Phosphoenolpyruvate [cytosol] -> N-acetyl-D-glucosamine 6-phosphate(2-) [cytosol] + pyruvate [cytosol]
   Genes: unknown genes and g.2245.peg.140 and unknown gene

8. Acetate Reversible Transport via Proton Symport
   acetate [extracellular space] + H+ [extracellular space] <-> acetate [cytosol] + H+ [cytosol]

9. adenine transport in via proton symport, reversible
   Adenine [extracellular space] + H+ [extracellular space] <-> Adenine [cytosol] + H+ [cytosol]

10. L-alanyl-L-aspartate transport via ABC system
   L-alanyl-L-aspartate [extracellular space] + ATP [cytosol] + H2O [cytosol] -> ADP [cytosol] + L-alanyl-L-aspartate [cytosol] + H+ [cytosol] + phosphate [cytosol]
   Genes: (g.2245.peg.193 or g.2245.peg.671) or g.2245.peg.818 or (g.2245.peg.715 or g.2245.peg.148) or g.2245.peg.597

11. L-alanyl-L-glutamine transport via ABC system
   L-alanyl-L-glutamine [extracellular space] + ATP [cytosol] + H2O [cytosol] -> ADP [cytosol] + L-alanyl-L-glutamine [cytosol] + H+ [cytosol] + phosphate [cytosol]
   Genes: (g.2245.peg.193 or g.2245.peg.671) or g.2245.peg.818 or (g.2245.peg.715 or g.2245.peg.148) or g.2245.peg.597

12. L-alanyl-L-glutamate transport via ABC system
   L-alanyl-L-glutamate [extracellular space] + ATP [cytosol] + H2O [cytosol] -> ADP [cytosol] + L-alanyl-L-glutamate [cytosol] + H+ [cytosol] + phosphate [cytosol]
   Genes: (g.2245.peg.671 or g.2245.peg.193) or g.2245.peg.818 or (g.2245.peg.148 or g.2245.peg.715) or g.2245.peg.597

13. L-alanylglycine transport via ABC system
   L-alanylglycine [extracellular space] + ATP [cytosol] + H2O [cytosol] -> ADP [cytosol] + L-alanylglycine [cytosol] + H+ [cytosol] + phosphate [cytosol]
   Genes: (g.2245.peg.671 or g.2245.peg.193) or g.2245.peg.818 or (g.2245.peg.148 or g.2245.peg.715) or g.2245.peg.597

14. L-alanyl-L-histidine transport via ABC system
   L-alanyl-L-histidine [extracellular space] + ATP [cytosol] + H2O [cytosol] -> ADP [cytosol] + L-alanyl-L-histidine [cytosol] + H+ [cytosol] + phosphate [cytosol]
   Genes: (g.2245.peg.193 or g.2245.peg.671) or g.2245.peg.818 or (g.2245.peg.148 or g.2245.peg.715) or g.2245.peg.597

15. L-alanyl-L-leucine transport via ABC system
   L-alanyl-L-leucine [extracellular space] + ATP [cytosol] + H2O [cytosol] -> ADP [cytosol] + L-alanyl-L-leucine [cytosol] + H+ [cytosol] + phosphate [cytosol]
   Genes: (g.2245.peg.671 or g.2245.peg.193) or g.2245.peg.818 or (g.2245.peg.148 or g.2245.peg.715) or g.2245.peg.597

16. L-alanyl-L-threonine transport via ABC system
   L-alanyl-L-threonine [extracellular space] + ATP [cytosol] + H2O [cytosol] -> ADP [cytosol] + L-alanyl-L-threonine [cytosol] + H+ [cytosol] + phosphate [cytosol]
   Genes: (g.2245.peg.671 or g.2245.peg.193) or g.2245.peg.818 or (g.2245.peg.148 or g.2245.peg.715) or g.2245.peg.597

17. L-Alanine Reversible Transport via Proton Symport
   L-alanine [extracellular space] + H+ [extracellular space] <-> L-alanine [cytosol] + H+ [cytosol]

18. D-arabinose reversible transport
   D-Arabinose [extracellular space] <-> D-Arabinose [cytosol]
   Genes: unknown gene

19. arbutin transport via PEP:Pyr PTS
   Arbutin [extracellular space] + Phosphoenolpyruvate [cytosol] -> Arbutin 6-phosphate [cytosol] + pyruvate [cytosol]
   Genes: unknown genes and g.2245.peg.140

20. L-arabinose transport via ABC system, EC 3.6.3.17
   L-arabinose [extracellular space] + ATP [cytosol] + H2O [cytosol] -> ADP [cytosol] + L-arabinose [cytosol] + H+ [cytosol] + phosphate [cytosol]
   Genes: (g.2245.peg.477 and unknown gene and g.2245.peg.960) or g.2245.peg.849

21. L arginine transport in via proton symport
   L-argininium(1+) [extracellular space] + H+ [extracellular space] -> L-argininium(1+) [cytosol] + H+ [cytosol]

22. Y+Lat2 Utilized Transport
   L-argininium(1+) [extracellular space] + Ornithine [cytosol] <-> L-argininium(1+) [cytosol] + Ornithine [extracellular space]
   Genes: g.2245.peg.1347

23. L-asparagine reversible transport via proton symport
   L-asparagine [extracellular space] + H+ [extracellular space] <-> L-asparagine [cytosol] + H+ [cytosol]

24. L-aspartate reversible transport via proton symport
   L-aspartate(1-) [extracellular space] + H+ [extracellular space] <-> L-aspartate(1-) [cytosol] + H+ [cytosol]

25. Calcium transport via proton antiport, irreversible
   calcium(2+) [extracellular space] + H+ [cytosol] -> calcium(2+) [cytosol] + H+ [extracellular space]
   Genes: unknown gene

26. cadmium transport out via ABC system, EC 3.6.3.3, 3.6.3.46
   ATP [cytosol] + Cadmium [cytosol] + H2O [cytosol] -> ADP [cytosol] + Cadmium [extracellular space] + H+ [cytosol] + phosphate [cytosol]
   Genes: g.2245.peg.991 or g.2245.peg.114

27. cellobiose transport via PEPPyr PTS
   cellobiose [extracellular space] + Phosphoenolpyruvate [cytosol] -> 6-Phospho-beta-D-glucosyl-(1,4)-D-glucose [cytosol] + pyruvate [cytosol]
   Genes: ((g.2245.peg.859 or g.2245.peg.998) and g.2245.peg.70) or (g.2245.peg.598 or g.2245.peg.908)

28. L-cysteinylglycine transport via ABC system
   ATP [cytosol] + L-cysteinylglycine [extracellular space] + H2O [cytosol] -> ADP [cytosol] + L-cysteinylglycine [cytosol] + H+ [cytosol] + phosphate [cytosol]
   Genes: (g.2245.peg.193 or g.2245.peg.671) or g.2245.peg.818 or (g.2245.peg.148 or g.2245.peg.715) or g.2245.peg.597

29. CO2 Transporter via Diffusion
   CO2 [extracellular space] <-> CO2 [cytosol]
   Genes: unknown gene

30. cobalt transport in/out via permease (no H+)
   Co2+ [cytosol] <-> Co2+ [extracellular space]
   Genes: unknown gene

31. cytosine transport in via proton symport
   cytosine [extracellular space] + H+ [extracellular space] -> cytosine [cytosol] + H+ [cytosol]

32. L-cysteine reversible transport via proton symport
   L-cysteine [extracellular space] + H+ [extracellular space] <-> L-cysteine [cytosol] + H+ [cytosol]

33. Cytidine Transport in via Proton Symport, Reversible
   Cytidine [extracellular space] + H+ [extracellular space] <-> Cytidine [cytosol] + H+ [cytosol]

34. deoxyadenosine transport in via proton symport reversible
   2-deoxyadenosine [extracellular space] + H+ [extracellular space] <-> 2-deoxyadenosine [cytosol] + H+ [cytosol]

35. M-diaminopimelic acid ABC transport
   meso-2,6-Diaminoheptanedioate [extracellular space] + ATP [cytosol] + H2O [cytosol] -> meso-2,6-Diaminoheptanedioate [cytosol] + ADP [cytosol] + H+ [cytosol] + phosphate [cytosol]
   Genes: unknown gene

36. deoxycytidine transport in via proton symport reversible
   Deoxycytidine [extracellular space] + H+ [extracellular space] <-> Deoxycytidine [cytosol] + H+ [cytosol]

37. 2-dehydro-3-deoxy-D-gluconate transport via proton symport, reversible
   2-Dehydro-3-deoxy-D-gluconate [extracellular space] + H+ [extracellular space] <-> 2-Dehydro-3-deoxy-D-gluconate [cytosol] + H+ [cytosol]
   Genes: g.2245.peg.398 or g.2245.peg.1093

38. Deoxyguanosine transport via proton symport reversible
   Deoxyguanosine [extracellular space] + H+ [extracellular space] <-> Deoxyguanosine [cytosol] + H+ [cytosol]

39. Dopamine transport out via proton symport
   dopaminium(1+) [cytosol] + H+ [cytosol] -> dopaminium(1+) [extracellular space] + H+ [extracellular space]

40. Deoxyribose transport via ABC system
   ATP [cytosol] + 2-deoxy-D-ribose [extracellular space] + H2O [cytosol] -> ADP [cytosol] + 2-deoxy-D-ribose [cytosol] + H+ [cytosol] + phosphate [cytosol]
   Genes: g.2245.peg.272 and unknown genes

41. D-Lactate Transport via Proton Symport
   H+ [extracellular space] + (R)-lactate [extracellular space] <-> H+ [cytosol] + (R)-lactate [cytosol]

42. Ethanol Reversible Transport
   ethanol [extracellular space] <-> ethanol [cytosol]

43. iron (II) transport via ABC system
   ATP [cytosol] + Fe2+ [extracellular space] + H2O [cytosol] -> ADP [cytosol] + Fe2+ [cytosol] + H+ [cytosol] + phosphate [cytosol]
   Genes: g.2245.peg.245 or g.2245.peg.211

44. Fe2 NAD oxidoreductase
   2 Fe2+ + H+ + NAD+ <-> 2 Fe3+ + NADH  (cytosol)
   Genes: g.2245.peg.1044

45. iron (III) transport via ABC system, EC 3.6.3.30
   ATP [cytosol] + Fe3+ [extracellular space] + H2O [cytosol] -> ADP [cytosol] + Fe3+ [cytosol] + H+ [cytosol] + phosphate [cytosol]
   Genes: unknown gene

46. Folate transport via proton simport
   Folate [extracellular space] + H+ [extracellular space] <-> Folate [cytosol] + H+ [cytosol]
   Genes: unknown gene

47. formate transport in via proton symport
   Formate [extracellular space] + H+ [extracellular space] <-> Formate [cytosol] + H+ [cytosol]

48. D-fructose transport via PEP:Pyr PTS
   D-Fructose [extracellular space] + Phosphoenolpyruvate [cytosol] -> D-Fructose 1-phosphate [cytosol] + pyruvate [cytosol]
   Genes: (g.2245.peg.370 or g.2245.peg.521) and (g.2245.peg.402 or g.2245.peg.521) and g.2245.peg.140 and (g.2245.peg.370 or g.2245.peg.521) and unknown gene

49. Galactitol transport via PEP:Pyr PTS
   galactitol [extracellular space] + Phosphoenolpyruvate [cytosol] -> Galactitol 1-phosphate [cytosol] + pyruvate [cytosol]
   Genes: g.2245.peg.1180 and g.2245.peg.1301 and g.2245.peg.140 and g.2245.peg.1366 and unknown gene

50. D-galactose transport via ABC system, EC 3.6.3.17
   ATP [cytosol] + D-Galactose [extracellular space] + H2O [cytosol] -> ADP [cytosol] + D-Galactose [cytosol] + H+ [cytosol] + phosphate [cytosol]
   Genes: g.2245.peg.2 and g.2245.peg.604 and unknown gene

51. D-glucosamine transport via PEP:Pyr PTS
   D-Glucosamine [extracellular space] + Phosphoenolpyruvate [cytosol] -> D-Glucosamine 6-phosphate [cytosol] + pyruvate [cytosol]
   Genes: g.2245.peg.140 and unknown gene

52. Glycoaldehydye reversible transport
   glycolaldehyde [extracellular space] <-> glycolaldehyde [cytosol]

53. D-glucose transport via ABC system, EC 3.6.3.17
   ATP [cytosol] + D-glucose [extracellular space] + H2O [cytosol] -> ADP [cytosol] + D-glucose [cytosol] + H+ [cytosol] + phosphate [cytosol]
   Genes: (g.2245.peg.477 and g.2245.peg.960 and unknown gene) or g.2245.peg.849

54. D-glucose transport via PEP:Pyr PTS
   D-glucose [extracellular space] + Phosphoenolpyruvate [cytosol] -> D-Glucose 6-phosphate [cytosol] + pyruvate [cytosol]
   Genes: (g.2245.peg.191 and unknown genes and g.2245.peg.140 and unknown genes and g.2245.peg.191)

55. L-glutamine reversible transport via proton symport
   L-glutamine [extracellular space] + H+ [extracellular space] <-> L-glutamine [cytosol] + H+ [cytosol]

56. L-glutamate transport via proton symport, reversible
   L-glutamate(1-) [extracellular space] + H+ [extracellular space] <-> L-glutamate(1-) [cytosol] + H+ [cytosol]

57. Glycyl-L-asparagine transport via ABC system
   ATP [cytosol] + Glycyl-L-asparagine [extracellular space] + H2O [cytosol] -> ADP [cytosol] + Glycyl-L-asparagine [cytosol] + H+ [cytosol] + phosphate [cytosol]
   Genes: (g.2245.peg.671 or g.2245.peg.193) or g.2245.peg.818 or (g.2245.peg.715 or g.2245.peg.148) or g.2245.peg.597

58. Glycyl-L-aspartate transport via ABC system
   ATP [cytosol] + Glycyl-L-aspartate [extracellular space] + H2O [cytosol] -> ADP [cytosol] + Glycyl-L-aspartate [cytosol] + H+ [cytosol] + phosphate [cytosol]
   Genes: (g.2245.peg.193 or g.2245.peg.671) or g.2245.peg.818 or (g.2245.peg.148 or g.2245.peg.715) or g.2245.peg.597

59. Glycine betaine transport via ABC system
   ATP [cytosol] + glycine betaine [extracellular space] + H2O [cytosol] -> ADP [cytosol] + glycine betaine [cytosol] + H+ [cytosol] + phosphate [cytosol]
   Genes: g.2245.peg.1153

60. Gly-Cys ABC transporter
   ATP [cytosol] + Gly-Cys [extracellular space] + H2O [cytosol] -> ADP [cytosol] + Gly-Cys [cytosol] + H+ [cytosol] + phosphate [cytosol]
   Genes: (g.2245.peg.193 or g.2245.peg.671) or g.2245.peg.818 or (g.2245.peg.715 or g.2245.peg.148) or g.2245.peg.597

61. Glycerol Transport via Channel
   Glycerol [cytosol] <-> Glycerol [extracellular space]

62. Glycyl-L-glutamine transport via ABC system
   ATP [cytosol] + Glycyl-L-glutamine [extracellular space] + H2O [cytosol] -> ADP [cytosol] + Glycyl-L-glutamine [cytosol] + H+ [cytosol] + phosphate [cytosol]
   Genes: (g.2245.peg.193 or g.2245.peg.671) or g.2245.peg.818 or (g.2245.peg.148 or g.2245.peg.715) or g.2245.peg.597

63. Glycyl-L-glutamate transport via ABC system
   ATP [cytosol] + Glycyl-L-glutamate [extracellular space] + H2O [cytosol] -> ADP [cytosol] + Glycyl-L-glutamate [cytosol] + H+ [cytosol] + phosphate [cytosol]
   Genes: (g.2245.peg.671 or g.2245.peg.193) or g.2245.peg.818 or (g.2245.peg.148 or g.2245.peg.715) or g.2245.peg.597

64. Transport of Glycylleucine by the Apical Pept1 Amino Acid Transporters
   Glycylleucine [extracellular space] + H+ [extracellular space] -> Glycylleucine [cytosol] + H+ [cytosol]
   Genes: (g.2245.peg.193 or g.2245.peg.671) or g.2245.peg.818 or (g.2245.peg.148 or g.2245.peg.715) or g.2245.peg.597

65. Glycyl-L-methionine transport via ABC system
   ATP [cytosol] + Glycyl-L-methionine [extracellular space] + H2O [cytosol] -> ADP [cytosol] + Glycyl-L-methionine [cytosol] + H+ [cytosol] + phosphate [cytosol]
   Genes: (g.2245.peg.671 or g.2245.peg.193) or g.2245.peg.818 or (g.2245.peg.715 or g.2245.peg.148) or g.2245.peg.597

66. Glycyl-L-phenylalanine transport via ABC system
   ATP [cytosol] + Glycylphenylalanine [extracellular space] + H2O [cytosol] -> ADP [cytosol] + Glycylphenylalanine [cytosol] + H+ [cytosol] + phosphate [cytosol]
   Genes: (g.2245.peg.671 or g.2245.peg.193) or g.2245.peg.818 or (g.2245.peg.148 or g.2245.peg.715) or g.2245.peg.597

67. Glycyl-L-proline transport via ABC system
   ATP [cytosol] + Glycylproline [extracellular space] + H2O [cytosol] -> ADP [cytosol] + Glycylproline [cytosol] + H+ [cytosol] + phosphate [cytosol]
   Genes: (g.2245.peg.671 or g.2245.peg.193) or g.2245.peg.818 or (g.2245.peg.148 or g.2245.peg.715) or g.2245.peg.597

68. Glycyl-L-tyrosine transport via ABC system
   ATP [cytosol] + Glycyl-L-tyrosine [extracellular space] + H2O [cytosol] -> ADP [cytosol] + Glycyl-L-tyrosine [cytosol] + H+ [cytosol] + phosphate [cytosol]
   Genes: (g.2245.peg.671 or g.2245.peg.193) or g.2245.peg.818 or (g.2245.peg.715 or g.2245.peg.148) or g.2245.peg.597

69. Glycine Reversible Transport via Proton Symport
   Glycine [extracellular space] + H+ [extracellular space] <-> Glycine [cytosol] + H+ [cytosol]

70. guanosine transport in via proton symport
   Guanosine [extracellular space] + H+ [extracellular space] -> Guanosine [cytosol] + H+ [cytosol]

71. Transport of Guanine
   Guanine [extracellular space] <-> Guanine [cytosol]

72. guanine transport in via proton symport
   Guanine [extracellular space] + H+ [extracellular space] -> Guanine [cytosol] + H+ [cytosol]

73. H2O Transport via Diffusion
   H2O [extracellular space] <-> H2O [cytosol]
   Genes: unknown gene

74. Heme transport via ABC system, EC 3.6.3.41
   ATP [cytosol] + H2O [cytosol] + Protoheme [extracellular space] -> ADP [cytosol] + H+ [cytosol] + Protoheme [cytosol] + phosphate [cytosol]
   Genes: unknown gene

75. Mercury (Hg+2) ABC transporter
   ATP [cytosol] + H2O [cytosol] + Hg2+ [cytosol] -> ADP [cytosol] + H+ [cytosol] + Hg2+ [extracellular space] + phosphate [cytosol]
   Genes: g.2245.peg.991 or g.2245.peg.114

76. Histamine transport out via proton symport
   H+ [cytosol] + histamium [cytosol] -> H+ [extracellular space] + histamium [extracellular space]

77. L-histidine reversible transport via proton symport
   H+ [extracellular space] + L-histidine [extracellular space] <-> H+ [cytosol] + L-histidine [cytosol]

78. Hypoxanthine transport irreversible
   Hypoxanthine [extracellular space] -> Hypoxanthine [cytosol]
   Genes: g.2245.peg.741 or g.2245.peg.85 or g.2245.peg.359

79. L-isoleucine transport via ABC system
   ATP [cytosol] + H2O [cytosol] + L-isoleucine [extracellular space] -> ADP [cytosol] + H+ [cytosol] + L-isoleucine [cytosol] + phosphate [cytosol]
   Genes: g.2245.peg.497 or g.2245.peg.276 or g.2245.peg.725 or g.2245.peg.441

80. potassium proton antiporter
   H+ [extracellular space] + potassium [cytosol] <-> H+ [cytosol] + potassium [extracellular space]
   Genes: unknown gene

81. L-leucine transport via ABC system
   ATP [cytosol] + H2O [cytosol] + L-leucine [extracellular space] -> ADP [cytosol] + H+ [cytosol] + L-leucine [cytosol] + phosphate [cytosol]
   Genes: g.2245.peg.497 or g.2245.peg.276 or g.2245.peg.725 or g.2245.peg.441 or g.2245.peg.956

82. L-lysine reversible transport via proton symport
   H+ [extracellular space] + L-lysinium(1+) [extracellular space] <-> H+ [cytosol] + L-lysinium(1+) [cytosol]

83. L-Lactate Reversible Transport via Proton Symport
   H+ [extracellular space] + (S)-lactate [extracellular space] <-> H+ [cytosol] + (S)-lactate [cytosol]

84. maltose transport via ABC system, EC 3.6.3.19
   ATP [cytosol] + H2O [cytosol] + Maltose [extracellular space] -> ADP [cytosol] + H+ [cytosol] + Maltose [cytosol] + phosphate [cytosol]
   Genes: (g.2245.peg.477 and unknown gene and g.2245.peg.960) or g.2245.peg.849

85. maltose transport via PEP:Pyr PTS
   Maltose [extracellular space] + Phosphoenolpyruvate [cytosol] -> Maltose 6-phosphate [cytosol] + pyruvate [cytosol]
   Genes: unknown gene and g.2245.peg.140 and unknown genes

86. mannose transport via ABC transporter
   ATP [cytosol] + H2O [cytosol] + D-Mannose [extracellular space] -> ADP [cytosol] + H+ [cytosol] + D-Mannose [cytosol] + phosphate [cytosol]

87. D-mannose transport via PEP:Pyr PTS
   D-Mannose [extracellular space] + Phosphoenolpyruvate [cytosol] -> D-Mannose 6-phosphate [cytosol] + pyruvate [cytosol]
   Genes: (g.2245.peg.406 or g.2245.peg.570) or ((g.2245.peg.74 or g.2245.peg.621) and g.2245.peg.140 and (g.2245.peg.325 or g.2245.peg.78) and unknown gene and (g.2245.peg.74 or g.2245.peg.723))

88. L-methionyl-L-alanine transport via ABC system
   ATP [cytosol] + H2O [cytosol] + L-methionyl-L-alanine [extracellular space] -> ADP [cytosol] + H+ [cytosol] + L-methionyl-L-alanine [cytosol] + phosphate [cytosol]
   Genes: (g.2245.peg.193 or g.2245.peg.671) or g.2245.peg.818 or (g.2245.peg.715 or g.2245.peg.148) or g.2245.peg.597

89. L-methionine-S-oxide reductase, reversible
   L-Methionine Sulfoxide + Reduced thioredoxin <-> H2O + L-methionine + Oxidized thioredoxin  (cytosol)
   Genes: g.2245.peg.45

90. L-methionine reversible transport via proton symport
   H+ [extracellular space] + L-methionine [extracellular space] <-> H+ [cytosol] + L-methionine [cytosol]

91. Menaquinone Secretion/ Uptake (Menaquinone 8)
   Menaquinone 8 [cytosol] <-> Menaquinone 8 [extracellular space]

92. mannitol transport via PEP:Pyr PTS
   D-Mannitol [extracellular space] + Phosphoenolpyruvate [cytosol] -> D-Mannitol 1-phosphate [cytosol] + pyruvate [cytosol]
   Genes: unknown genes and g.2245.peg.140

93. manganese transport via ABC system, EC 3.6.3.35
   ATP [cytosol] + H2O [cytosol] + Mn2+ [extracellular space] -> ADP [cytosol] + H+ [cytosol] + Mn2+ [cytosol] + phosphate [cytosol]
   Genes: unknown gene and g.2245.peg.1264 and g.2245.peg.1255 and g.2245.peg.1128

94. Nicotinic acid transport by proton symport reversible
   H+ [cytosol] + Nicotinate [cytosol] <-> H+ [extracellular space] + Nicotinate [extracellular space]

95. Sodium Proton Antiporter (H:Na Is 1:1)
   H+ [extracellular space] + Sodium [cytosol] <-> H+ [cytosol] + Sodium [extracellular space]
   Genes: g.2245.peg.922 or g.2245.peg.553 or (g.2245.peg.327 and g.2245.peg.553)

96. Transport of Ammonium ion
   Ammonium [extracellular space] <-> Ammonium [cytosol]

97. nitrate transport via ABC system
   ATP [cytosol] + H2O [cytosol] + Nitrate [extracellular space] -> ADP [cytosol] + H+ [cytosol] + Nitrate [cytosol] + phosphate [cytosol]
   Genes: 553184.4.peg.1259

98. O2 Transport (Diffusion)
   O2 [extracellular space] <-> O2 [cytosol]
   Genes: unknown gene

99. Lead (Pb+2) ABC transporter
   ATP [cytosol] + H2O [cytosol] + Lead [cytosol] -> ADP [cytosol] + H+ [cytosol] + Lead [extracellular space] + phosphate [cytosol]
   Genes: g.2245.peg.114 or g.2245.peg.991

100. L-phenylalanine reversible transport via proton symport
   H+ [extracellular space] + L-phenylalanine [extracellular space] <-> H+ [cytosol] + L-phenylalanine [cytosol]

101. phosphate transport via ABC system, EC 3.6.3.27
   ATP [cytosol] + H2O [cytosol] + phosphate [extracellular space] -> ADP [cytosol] + H+ [cytosol] + 2 phosphate [cytosol]

102. Transport of Orthophosphate
   H+ [extracellular space] + phosphate [extracellular space] <-> H+ [cytosol] + phosphate [cytosol]
   Genes: g.2245.peg.110 or g.2245.peg.664

103. Pantothenate transport via ECF transporter
   ATP [cytosol] + H2O [cytosol] + (R)-Pantothenate [extracellular space] -> ADP [cytosol] + H+ [cytosol] + phosphate [cytosol] + (R)-Pantothenate [cytosol]

104. propionate transporter, irreversible
   propionate [cytosol] -> propionate [extracellular space]

105. Diphosphate export via proton symport
   H+ [cytosol] + Diphosphate [cytosol] -> H+ [extracellular space] + Diphosphate [extracellular space]
   Genes: g.2245.peg.664 or g.2245.peg.110

106. L-proline transport via ABC system
   ATP [cytosol] + H2O [cytosol] + L-proline [extracellular space] -> ADP [cytosol] + H+ [cytosol] + phosphate [cytosol] + L-proline [cytosol]
   Genes: g.2245.peg.1153

107. Putrescine-ABC transport, EC 3.6.3.31
   ATP [cytosol] + H2O [cytosol] + Putrescine [extracellular space] -> ADP [cytosol] + H+ [cytosol] + phosphate [cytosol] + Putrescine [cytosol]
   Genes: unknown genes and g.2245.peg.1335 and unknown genes

108. Pyridoxamine transport via ECF transporter
   ATP [cytosol] + H2O [cytosol] + Pyridoxamine [extracellular space] -> ADP [cytosol] + H+ [cytosol] + phosphate [cytosol] + Pyridoxamine [cytosol]

109. Pyridoxine transport via ECF transporter
   ATP [cytosol] + H2O [cytosol] + Pyridoxine [extracellular space] -> ADP [cytosol] + H+ [cytosol] + phosphate [cytosol] + Pyridoxine [cytosol]

110. Pyridoxal transport via ECF transporter
   ATP [cytosol] + H2O [cytosol] + Pyridoxal [extracellular space] -> ADP [cytosol] + H+ [cytosol] + phosphate [cytosol] + Pyridoxal [cytosol]

111. Ubiquinone-8 uptake via ABC transporter
   ATP [cytosol] + H2O [cytosol] + Ubiquinone-8 [extracellular space] -> ADP [cytosol] + H+ [cytosol] + phosphate [cytosol] + Ubiquinone-8 [cytosol]

112. riboflavin transport in via proton symport reversible
   H+ [extracellular space] + Riboflavin [extracellular space] <-> H+ [cytosol] + Riboflavin [cytosol]
   Genes: g.2245.peg.439

113. salicin transport via PEP:Pyr PTS
   Phosphoenolpyruvate [cytosol] + Salicin [extracellular space] -> pyruvate [cytosol] + Salicin 6-phosphate [cytosol]
   Genes: g.2245.peg.140 and unknown genes

114. D sorbitol transport via PEPPyr PTS
   Phosphoenolpyruvate [cytosol] + D-glucitol [extracellular space] -> pyruvate [cytosol] + D-Sorbitol 6-phosphate [cytosol]
   Genes: g.2245.peg.140 and unknown genes

115. L-serine reversible transport via proton symport
   H+ [extracellular space] + L-serine [extracellular space] <-> H+ [cytosol] + L-serine [cytosol]

116. Siroheme transport via ABC system
   ATP [cytosol] + H2O [cytosol] + Siroheme [extracellular space] -> ADP [cytosol] + H+ [cytosol] + phosphate [cytosol] + Siroheme [cytosol]

117. sulfate transport in via proton symport
   H+ [extracellular space] + sulfate [extracellular space] <-> H+ [cytosol] + sulfate [cytosol]
   Genes: unknown gene

118. spermidine transport via ABC system, EC 3.6.3.31
   ATP [cytosol] + H2O [cytosol] + Spermidine [extracellular space] -> ADP [cytosol] + H+ [cytosol] + phosphate [cytosol] + Spermidine [cytosol]
   Genes: unknown genes and g.2245.peg.1335 and unknown gene

119. Dopamine transport out via proton symport
   H+ [cytosol] + serotonin(1+) [cytosol] -> H+ [extracellular space] + serotonin(1+) [extracellular space]

120. succinate transport via proton symport
   H+ [extracellular space] + Succinate [extracellular space] <-> H+ [cytosol] + Succinate [cytosol]

121. sucrose transport via PEP:Pyr PTS
   Phosphoenolpyruvate [cytosol] + Sucrose [extracellular space] -> pyruvate [cytosol] + Sucrose 6-phosphate [cytosol]
   Genes: g.2245.peg.140 and (g.2245.peg.1039 or g.2245.peg.576) and unknown gene and (g.2245.peg.576 or g.2245.peg.1039)

122. taurine transport via ABC system, EC 3.6.3.36
   ATP [cytosol] + H2O [cytosol] + Taurine [extracellular space] -> ADP [cytosol] + H+ [cytosol] + phosphate [cytosol] + Taurine [cytosol]
   Genes: g.2245.peg.688

123. Thymidine Transport in via Proton Symport Reversible
   H+ [extracellular space] + Thymidine [extracellular space] <-> H+ [cytosol] + Thymidine [cytosol]

124. thiamine transport via ABC system
   ATP [cytosol] + H2O [cytosol] + Thiamin [extracellular space] -> ADP [cytosol] + H+ [cytosol] + phosphate [cytosol] + Thiamin [cytosol]

125. L-threonine reversible transport via proton symport
   H+ [extracellular space] + L-threonine [extracellular space] <-> H+ [cytosol] + L-threonine [cytosol]

126. trehalose transport via PEP:Pyr PTS, EC 2.7.1.69
   Phosphoenolpyruvate [cytosol] + Trehalose [extracellular space] -> pyruvate [cytosol] + alpha,alpha-Trehalose 6-phosphate [cytosol]
   Genes: g.2245.peg.1253 and unknown gene and g.2245.peg.140 and g.2245.peg.1253

127. L-tryptophan reversible transport via proton symport
   H+ [extracellular space] + L-tryptophan [extracellular space] <-> H+ [cytosol] + L-tryptophan [cytosol]
   Genes: unknown gene

128. Tryptamine transport out via proton symport
   H+ [cytosol] + tryptaminium [cytosol] -> H+ [extracellular space] + tryptaminium [extracellular space]

129. Tyramine transport in via proton symport reversible
   H+ [extracellular space] + tyraminium [extracellular space] <-> H+ [cytosol] + tyraminium [cytosol]

130. L-tyrosine reversible transport via proton symport
   H+ [extracellular space] + L-tyrosine [extracellular space] <-> H+ [cytosol] + L-tyrosine [cytosol]

131. uracil transport in via proton symport
   H+ [extracellular space] + uracil [extracellular space] -> H+ [cytosol] + uracil [cytosol]

132. L-valine transport via ABC system
   ATP [cytosol] + H2O [cytosol] + L-valine [extracellular space] -> ADP [cytosol] + H+ [cytosol] + phosphate [cytosol] + L-valine [cytosol]
   Genes: g.2245.peg.497 or g.2245.peg.276 or g.2245.peg.725 or g.2245.peg.441

133. xanthine transport in via proton symport
   H+ [extracellular space] + Xanthine [extracellular space] -> H+ [cytosol] + Xanthine [cytosol]
   Genes: g.2245.peg.743

134. zinc transport via ABC system, EC 3.6.3.5
   ATP [cytosol] + H2O [cytosol] + Zinc [extracellular space] -> ADP [cytosol] + H+ [cytosol] + phosphate [cytosol] + Zinc [cytosol]
   Genes: g.2245.peg.453 and g.2245.peg.689 and g.2245.peg.588

135. Major Facilitator(MFS) TCDB:2.A.1.14.6
   Chloride [extracellular space] <-> Chloride [cytosol]
   Genes: g.2245.peg.323

136. Copper transport via ABC system, EC 3.6.3.4
   ATP [cytosol] + Cu2+ [extracellular space] + H2O [cytosol] -> ADP [cytosol] + Cu2+ [cytosol] + H+ [cytosol] + phosphate [cytosol]
   Genes: g.2245.peg.114 or g.2245.peg.289 or g.2245.peg.991

137. Copper export via ATPase, EC 3.6.3, 3.6.3.4
   ATP [cytosol] + Cu2+ [cytosol] + H2O [cytosol] -> ADP [cytosol] + Cu2+ [extracellular space] + H+ [cytosol] + phosphate [cytosol]
   Genes: g.2245.peg.289 or g.2245.peg.991 or g.2245.peg.114

138. magnesium transport via ABC system, EC 3.6.3.2
   ATP [cytosol] + H2O [cytosol] + magnesium [extracellular space] -> ADP [cytosol] + H+ [cytosol] + magnesium [cytosol] + phosphate [cytosol]
   Genes: unknown gene

139. magnesium transport in/out via permease (no H+)
   magnesium [cytosol] <-> magnesium [extracellular space]
   Genes: g.2245.peg.1136

140. D-ribose transport out via ABC system
   ATP [cytosol] + H2O [cytosol] + D-ribose [cytosol] -> ADP [cytosol] + H+ [cytosol] + phosphate [cytosol] + D-ribose [extracellular space]
   Genes: g.2245.peg.272 and unknown genes

141. D-ribose transport via ABC system, EC 3.6.3.17
   ATP [cytosol] + H2O [cytosol] + D-ribose [extracellular space] -> ADP [cytosol] + H+ [cytosol] + phosphate [cytosol] + D-ribose [cytosol]
   Genes: g.2245.peg.272 and unknown genes

Genes: g.2245.peg.140, g.2245.peg.193, g.2245.peg.671, g.2245.peg.818, g.2245.peg.715, g.2245.peg.148, g.2245.peg.597, g.2245.peg.477, g.2245.peg.960, g.2245.peg.849, g.2245.peg.991, g.2245.peg.114, g.2245.peg.859, g.2245.peg.998, g.2245.peg.70, g.2245.peg.598, g.2245.peg.908, g.2245.peg.289, g.2245.peg.398, g.2245.peg.1093, g.2245.peg.272, g.2245.peg.1044, g.2245.peg.245, g.2245.peg.211, g.2245.peg.370, g.2245.peg.521, g.2245.peg.402, g.2245.peg.1180, g.2245.peg.1301, g.2245.peg.1366, g.2245.peg.2, g.2245.peg.604, g.2245.peg.191, g.2245.peg.1153, g.2245.peg.741, g.2245.peg.85, g.2245.peg.359, g.2245.peg.497, g.2245.peg.276, g.2245.peg.725, g.2245.peg.441, g.2245.peg.956, g.2245.peg.406, g.2245.peg.570, g.2245.peg.74, g.2245.peg.621, g.2245.peg.325, g.2245.peg.78, g.2245.peg.723, g.2245.peg.45, g.2245.peg.1136, g.2245.peg.1264, g.2245.peg.1255, g.2245.peg.1128, g.2245.peg.922, g.2245.peg.553, g.2245.peg.327, 553184.4.peg.1259, g.2245.peg.110, g.2245.peg.664, g.2245.peg.1335, g.2245.peg.439, g.2245.peg.1039, g.2245.peg.576, g.2245.peg.688, g.2245.peg.1253, g.2245.peg.743, g.2245.peg.453, g.2245.peg.689, g.2245.peg.588, g.2245.peg.1347, g.2245.peg.323

Subsystem: Transport, extracellular